Pathway: Citrate cycle (TCA cycle) - Rippkaea orientalis PCC 8802
KEGG pathway cyh00020
Organism: Rippkaea orientalis PCC 8802 (Prokaryotes > Bacteria > Cyanobacteriota > Rippkaea)
The steps and any description are KEGG's general ones. This genome's genes are matched to them by orthology.
Class: Metabolism > Carbohydrate metabolism

The citrate cycle (TCA cycle, Krebs cycle) is an important aerobic pathway for the final steps of the oxidation of carbohydrates and fatty acids. The cycle starts with acetyl-CoA, the activated form of acetate, derived from glycolysis and pyruvate oxidation for carbohydrates and from beta oxidation of fatty acids. The two-carbon acetyl group in acetyl-CoA is transferred to the four-carbon compound of oxaloacetate to form the six-carbon compound of citrate. In a series of reactions two carbons in citrate are oxidized to CO2 and the reaction pathway supplies NADH for use in the oxidative phosphorylation and other metabolic processes. The pathway also supplies important precursor metabolites including 2-oxoglutarate. At the end of the cycle the remaining four-carbon part is transformed back to oxaloacetate. According to the genome sequence data, many organisms seem to lack genes for the full cycle, but contain genes for specific segments.

[Citrate cycle, first carbon oxidation, oxaloacetate => 2-oxoglutarate (module M00010, complete in this genome)]
Step 1: Oxaloacetate + Acetyl-CoA <=> Citrate. Citrate + CoA <=> Acetyl-CoA + H2O + Oxaloacetate (R00351, EC 2.3.3.1). Catalysed by citrate synthase: Cyan8802_1408.
Step 2: Citrate <=> Isocitrate. Citrate <=> cis-Aconitate + H2O (R01325, EC 4.2.1.3). Catalysed by aconitate hydratase 2 / 2-methylisocitrate dehydratase: Cyan8802_1908. Then: Isocitrate <=> cis-Aconitate + H2O (R01900, EC 4.2.1.3). Catalysed by aconitate hydratase 2 / 2-methylisocitrate dehydratase: Cyan8802_1908. Alternatively: Citrate <=> Isocitrate (R01324, EC 4.2.1.3). Catalysed by aconitate hydratase 2 / 2-methylisocitrate dehydratase: Cyan8802_1908.
Step 3: Isocitrate => 2-Oxoglutarate. Isocitrate + NADP+ <=> Oxalosuccinate + NADPH + H+ (R01899, EC 1.1.1.42). Catalysed by isocitrate dehydrogenase: Cyan8802_4014. Then: Oxalosuccinate <=> 2-Oxoglutarate + CO2 (R00268, EC 1.1.1.42). Catalysed by isocitrate dehydrogenase: Cyan8802_4014. Alternatively: Isocitrate + NADP+ <=> 2-Oxoglutarate + CO2 + NADPH + H+ (R00267, EC 1.1.1.42). Catalysed by isocitrate dehydrogenase: Cyan8802_4014.

[Pyruvate oxidation, pyruvate => acetyl-CoA (module M00307, complete in this genome)]
Step 1: Pyruvate + Thiamin diphosphate => 2-(alpha-Hydroxyethyl)thiamine diphosphate. Pyruvate + Thiamin diphosphate <=> 2-(alpha-Hydroxyethyl)thiamine diphosphate + CO2 (R00014, EC 1.2.4.1). Catalysed by pyruvate dehydrogenase E1 component subunit alpha: Cyan8802_4191; pyruvate dehydrogenase E1 component subunit beta: Cyan8802_3213.
Step 2: 2-(alpha-Hydroxyethyl)thiamine diphosphate + Enzyme N6-(lipoyl)lysine <=> [Dihydrolipoyllysine-residue acetyltransferase] S-acetyldihydrolipoyllysine + Thiamin diphosphate (R03270, EC 1.2.4.1). Catalysed by pyruvate dehydrogenase E1 component subunit alpha: Cyan8802_4191; pyruvate dehydrogenase E1 component subunit beta: Cyan8802_3213.
Step 3: [Dihydrolipoyllysine-residue acetyltransferase] S-acetyldihydrolipoyllysine <=> Acetyl-CoA + Enzyme N6-(dihydrolipoyl)lysine. Acetyl-CoA + Enzyme N6-(dihydrolipoyl)lysine <=> CoA + [Dihydrolipoyllysine-residue acetyltransferase] S-acetyldihydrolipoyllysine (R02569, EC 2.3.1.12). Catalysed by pyruvate dehydrogenase E2 component (dihydrolipoyllysine-residue acetyltransferase): Cyan8802_1261.
  Alternative to steps 1-3: Pyruvate => Acetyl-CoA. Pyruvate + CoA + NAD+ <=> Acetyl-CoA + CO2 + NADH + H+ (R00209, EC 1.2.1.104). Catalysed by pyruvate dehydrogenase E1 component subunit alpha: Cyan8802_4191; pyruvate dehydrogenase E1 component subunit beta: Cyan8802_3213; dihydrolipoyl dehydrogenase: Cyan8802_3968; pyruvate dehydrogenase E2 component (dihydrolipoyllysine-residue acetyltransferase): Cyan8802_1261. Alternatively: 2 Reduced ferredoxin + Acetyl-CoA + CO2 + 2 H+ <=> 2 Oxidized ferredoxin + Pyruvate + CoA (R01196, EC 1.2.7.1). Catalysed by pyruvate-ferredoxin/flavodoxin oxidoreductase: Cyan8802_3966. Alternatively: Pyruvate + CoA + Oxidized flavodoxin <=> Acetyl-CoA + CO2 + Reduced flavodoxin (R10866, EC 1.2.8.1). Catalysed by pyruvate-ferredoxin/flavodoxin oxidoreductase: Cyan8802_3966.
Step 4: Enzyme N6-(dihydrolipoyl)lysine <=> Enzyme N6-(lipoyl)lysine. Enzyme N6-(dihydrolipoyl)lysine + NAD+ <=> Enzyme N6-(lipoyl)lysine + NADH + H+ (R07618, EC 1.8.1.4). Catalysed by dihydrolipoyl dehydrogenase: Cyan8802_3968.

[Citrate cycle (TCA cycle, Krebs cycle) (module M00009, partly present)]
Step 1: Acetyl-CoA + Oxaloacetate <=> Citrate. Reaction R00351 (Cyan8802_1408), as in step 1 of module M00010.
Step 2: Citrate <=> Isocitrate. Reaction R01325 (Cyan8802_1908), as in step 2 of module M00010. Then: Reaction R01900 (Cyan8802_1908), as in step 2 of module M00010. Alternatively: Reaction R01324 (Cyan8802_1908), as in step 2 of module M00010.
Step 3: Isocitrate => 2-Oxoglutarate. Reaction R01899 (Cyan8802_4014), as in step 3 of module M00010. Then: Reaction R00268 (Cyan8802_4014), as in step 3 of module M00010. Alternatively: Reaction R00267 (Cyan8802_4014), as in step 3 of module M00010.
Step 4: 2-Oxoglutarate + Enzyme N6-(lipoyl)lysine => [Dihydrolipoyllysine-residue succinyltransferase] S-succinyldihydrolipoyllysine. Reaction R00621 then R03316 or R01700. No gene is listed for this step.
Step 5: [Dihydrolipoyllysine-residue succinyltransferase] S-succinyldihydrolipoyllysine <=> Succinyl-CoA + Enzyme N6-(dihydrolipoyl)lysine. Reaction R02570. No gene is listed for this step.
Step 6: Enzyme N6-(dihydrolipoyl)lysine <=> Enzyme N6-(lipoyl)lysine. Reaction R07618 (Cyan8802_3968), as in step 4 of module M00307.
Step 7: Succinyl-CoA <=> Succinate. ATP + Succinate + CoA <=> ADP + Orthophosphate + Succinyl-CoA (R00405, EC 6.2.1.5). Catalysed by succinyl-CoA synthetase alpha subunit: Cyan8802_1216; succinyl-CoA synthetase beta subunit: Cyan8802_0543.
Step 8: Succinate <=> Fumarate. Quinone + Succinate <=> Hydroquinone + Fumarate (R02164, EC 1.3.5.1). Catalysed by succinate dehydrogenase flavoprotein subunit: Cyan8802_1882; succinate dehydrogenase iron-sulfur subunit: Cyan8802_0404; succinate dehydrogenase cytochrome b subunit: Cyan8802_3151.
Step 9: Fumarate <=> (S)-Malate. (S)-Malate <=> Fumarate + H2O (R01082, EC 4.2.1.2). Catalysed by fumarate hydratase, class II: Cyan8802_2918.
Step 10: (S)-Malate <=> Oxaloacetate. (S)-Malate + NAD+ <=> Oxaloacetate + NADH + H+ (R00342, EC 1.1.1.37). Catalysed by malate dehydrogenase: Cyan8802_0539.

[Further reactions]
  Oxaloacetate => Phosphoenolpyruvate. ATP + Oxaloacetate <=> ADP + Phosphoenolpyruvate + CO2 (R00341, EC 4.1.1.49). Catalysed by phosphoenolpyruvate carboxykinase (ATP): Cyan8802_4079.

[Compounds on the reference map, across all species]
Pyruvate; Acetyl-CoA; 2-Oxoglutarate; Oxaloacetate; Succinate; Thiamin diphosphate; Phosphoenolpyruvate; Succinyl-CoA; Fumarate; (S)-Malate; Citrate; Isocitrate; cis-Aconitate; 2-(alpha-Hydroxyethyl)thiamine diphosphate; Oxalosuccinate; 3-Carboxy-1-hydroxypropyl-ThPP; Enzyme N6-(lipoyl)lysine; Enzyme N6-(dihydrolipoyl)lysine; [Dihydrolipoyllysine-residue succinyltransferase] S-succinyldihydrolipoyllysine; [Dihydrolipoyllysine-residue acetyltransferase] S-acetyldihydrolipoyllysine

[Modules complete in this genome]
  Citrate cycle, first carbon oxidation, oxaloacetate => 2-oxoglutarate (M00010)
  Gluconeogenesis, oxaloacetate => fructose-6P (M00003)
  Pyruvate oxidation, pyruvate => acetyl-CoA (M00307)

[Related pathways]
  Glycolysis / Gluconeogenesis; Ascorbate and aldarate metabolism; Fatty acid biosynthesis; Fatty acid degradation; Arginine biosynthesis; Alanine, aspartate and glutamate metabolism; Valine, leucine and isoleucine degradation; Tyrosine metabolism; D-Glutamine and D-glutamate metabolism; Glyoxylate and dicarboxylate metabolism
